One subsystem of FuH2_transposed_filled_constrained (YahyaFarooqi/AntiGEM), a genome-scale metabolic model of Bacillus subtilis subsp. subtilis str. 168: 9 reactions and 13 genes.
The model file names no subsystems; reactions are grouped by the subsystem or pathway that their identifiers have in BiGG, VMH, KEGG or MetaCyc, so a group may be only a fragment of its pathway.

1. Lipoteichoic acid synthesis  n24   linked  glucose substituted
   2400 CDPglycerol + Diglucosyl 1 2 diacylglycerol + 2400 UDPglucose -> 2400 CMP + 4800 H+ + Lipoteichoic acid n24 linked glucose substituted + 2400 UDP  (cytosol)

2. Lipoteichoic acid synthesis  n24   linked  N acetylglucosamine substituted
   2400 CDPglycerol + Diglucosyl 1 2 diacylglycerol + 2400 UDP-N-acetyl-D-glucosamine -> 2400 CMP + 4800 H+ + Lipoteichoic acid n24 linked N acetyl D glucosamine + 2400 UDP  (cytosol)

3. Lipoteichoic acid synthesis  n24   linked  unsubstituted
   2400 CDPglycerol + Diglucosyl 1 2 diacylglycerol -> 2400 CMP + 2400 H+ + Lipoteichoic acid n24 linked unsubstituted  (cytosol)

4. Lipoteichoic acid synthesis  n24   unliked  D alanine substituted
   2400 D-Alanine + 2400 ATP + 2400 CDPglycerol + Diglucosyl 1 2 diacylglycerol + 2400 H2O -> 2400 AMP + 2400 CMP + 4800 H+ + Lipoteichoic acid n24 linked D alanine substituted + 2400 Diphosphate  (cytosol)
   Genes: dltA [BSU38500] and dltB [BSU38510] and dltC [BSU38520] and dltD [BSU38530]

5. Peptidoglycan subunit synthesis
   Undecaprenyl-diphospho-N-acetylmuramoyl-(N-acetylglucosamine)-L-ala-D-glu-meso-2,6-diaminopimeloyl-D-ala-D-ala -> H+ + Peptidoglycan subunit of Bacillus subtilis + Undecaprenyl diphosphate  (cytosol)

6. Glycerol teichoic acid  n45   unlinked  unsubstituted
   45 CDPglycerol + UDP-N-acetyl-D-glucosamine + UDP-N-acetyl-D-mannosamine -> 45 CMP + Glycerol teichoic acid n45 unlinked unsubstituted + 46 H+ + UDP + UMP  (cytosol)
   Genes: tagA [BSU35750] and tagB [BSU35760] and tagF [BSU35720] and tagG [BSU35710] and tagH [BSU35700] and tagO [BSU35530]

7. Minor teichoic acid synthesis  n30
   30 H2O + 30 UDP N acetyl D galactosamine + 30 UDPglucose -> 60 H+ + Minor teichoic acid acetylgalactosamine glucose phosphate n30 + 30 UDP + 30 UMP  (cytosol)
   Genes: ggaA [BSU35690] and ggaB [BSU35680]

8. Glycerol teichoic acid  n45   unlinked  D ala substituted
   45 D-Alanine + 45 ATP + 45 CDPglycerol + 45 H2O + UDP-N-acetyl-D-glucosamine + UDP-N-acetyl-D-mannosamine -> 45 AMP + 45 CMP + Glycerol teichoic acid n45 unlinked D ala substituted + 91 H+ + 45 Diphosphate + UDP + UMP  (cytosol)
   Genes: dltA [BSU38500] and dltB [BSU38510] and dltC [BSU38520] and dltD [BSU38530] and tagA [BSU35750] and tagB [BSU35760] and tagF [BSU35720] and tagG [BSU35710] and tagH [BSU35700] and tagO [BSU35530]

9. Glycerol teichoic acid  n45   unlinked  glucose substituted
   45 CDPglycerol + H2O + UDP-N-acetyl-D-glucosamine + UDP-N-acetyl-D-mannosamine + 45 UDPglucose -> 45 CMP + Glycerol teichoic acid n45 unlinked glucose substituted + 91 H+ + 46 UDP + UMP  (cytosol)
   Genes: tagA [BSU35750] and tagB [BSU35760] and tagE [BSU35730] and tagF [BSU35720] and tagG [BSU35710] and tagH [BSU35700] and tagO [BSU35530]

Genes: dltA, dltB, dltC, dltD, tagA, tagB, tagF, tagG, tagH, tagO, ggaA, ggaB, tagE

Subsystem: Cell wall